Beta-alanine metabolism in Escherichia coli KTE109
Subsystem of AGORA2 Escherichia coli KTE109, a genome-scale metabolic model of Escherichia coli KTE109, version 2.01. It holds 8 reactions and 19 genes.

1. Aminobutyraldehyde Dehydrogenase, EC 1.2.1.-, 1.2.1.19, 1.2.1.3
   4-Aminobutanal + H2O + NAD+ -> 4-Aminobutanoate + 2 H+ + NADH  (cytosol)
   Genes: (WP_001608601.1 or WP_001075694.1 or WP_001065568.1 or WP_000115979.1 or WP_000153502.1) or WIA_RS14795 or (WP_001289178.1 or WIA_RS04965 or WP_000799956.1) or WIA_RS14905

2. 4-Aminobutyraldehyde:nad[c]+ oxidoreductase, EC 1.2.1.3
   4-Aminobutanal + H2O + NADP+ <-> 4-Aminobutanoate + 2 H+ + NADPH  (cytosol)
   Genes: WP_000115979.1 or WP_001065568.1 or WP_000153502.1 or WP_001608601.1 or WP_001075694.1

3. Aspartate 1-Decarboxylase, EC 4.1.1.11, 4.1.1.15
   L-aspartate + H+ -> beta-alanine + CO2  (cytosol)
   Genes: 1169375.3.245.peg

4. beta-Alanyl-N(pai)-methyl-L-histidine hydrolase
   Anserine + H2O <-> 3-Methylhistidine + beta-alanine  (cytosol)
   Genes: WP_000444551.1

5. N-(D-1-carboxyethyl)-beta-alanine:NAD+ oxidoreductase(beta-alanine-forming)
   beta-Alanopine + H2O + NAD+ <-> beta-alanine + H+ + NADH + Pyruvate  (cytosol)
   Genes: WIA_RS21125 or WP_000624375.1

6. N-Acetyl-beta-alanine amidohydrolase
   H2O + N-Acetyl-beta-alanine <-> Acetate + beta-alanine  (cytosol)
   Genes: WIA_RS18215 or WP_001608095.1 or WP_001334327.1

7. beta-Alanyl-CoA cmmonia-lyase
   beta-Alanyl-CoA <-> H+ + Ammonium + acryloyl-CoA(4-)  (cytosol)
   Genes: WIA_RS02130 or WP_001230079.1

8. Beta-Aminopropion Aldehyde:NAD+ Oxidoreductase
   beta-Aminopropion aldehyde + H2O + NAD+ -> beta-alanine + 2 H+ + NADH  (cytosol)
   Genes: (WP_000153502.1 or WP_001065568.1 or WP_000115979.1 or WP_001608601.1 or WP_001075694.1) or WIA_RS14905